Pathway: Fatty acid metabolism - Pseudomonas savastanoi pv. savastanoi
KEGG pathway psav01212
Organism: Pseudomonas savastanoi pv. savastanoi (Prokaryotes > Bacteria > other Gammaproteobacteria > Pseudomonas)
The steps and any description are KEGG's general ones. This genome's genes are matched to them by orthology.
Only part of this genome's gene assignments is listed here.
Class: Pathway map

[beta-Oxidation (module M00087, complete in this genome)]
(1) Palmitoyl-CoA => trans-Hexadec-2-enoyl-CoA. Palmitoyl-CoA + FAD <=> trans-Hexadec-2-enoyl-CoA + FADH2 (R01279, EC 1.3.99.-). Catalysed by acyl-CoA dehydrogenase: fadE (PSA3335_20640).
(2) trans-Hexadec-2-enoyl-CoA <=> (S)-3-Hydroxyhexadecanoyl-CoA. (S)-3-Hydroxyhexadecanoyl-CoA <=> trans-Hexadec-2-enoyl-CoA + H2O (R04738, EC 4.2.1.17). Catalysed by enoyl-CoA hydratase: PSA3335_14465; 3-hydroxyacyl-CoA dehydrogenase / enoyl-CoA hydratase / 3-hydroxybutyryl-CoA epimerase / enoyl-CoA isomerase: PSA3335_12785.
(3) (S)-3-Hydroxyhexadecanoyl-CoA <=> 3-Oxopalmitoyl-CoA. (S)-3-Hydroxyhexadecanoyl-CoA + NAD+ <=> 3-Oxopalmitoyl-CoA + NADH + H+ (R04737, EC 1.1.1.35). Catalysed by 3-hydroxyacyl-CoA dehydrogenase / enoyl-CoA hydratase / 3-hydroxybutyryl-CoA epimerase / enoyl-CoA isomerase: PSA3335_12785.
(4) 3-Oxopalmitoyl-CoA <=> Tetradecanoyl-CoA + Acetyl-CoA. Tetradecanoyl-CoA + Acetyl-CoA <=> CoA + 3-Oxopalmitoyl-CoA (R03991, EC 2.3.1.16). Catalysed by acetyl-CoA acyltransferase: fadA (PSA3335_12790).
(5) Tetradecanoyl-CoA => trans-Tetradec-2-enoyl-CoA. Tetradecanoyl-CoA + FAD <=> trans-Tetradec-2-enoyl-CoA + FADH2 (R03990, EC 1.3.99.-). Catalysed by acyl-CoA dehydrogenase: fadE.
(6) trans-Tetradec-2-enoyl-CoA <=> (S)-3-Hydroxytetradecanoyl-CoA. (S)-3-Hydroxytetradecanoyl-CoA <=> trans-Tetradec-2-enoyl-CoA + H2O (R04740, EC 4.2.1.17). Catalysed by enoyl-CoA hydratase: PSA3335_14465; 3-hydroxyacyl-CoA dehydrogenase / enoyl-CoA hydratase / 3-hydroxybutyryl-CoA epimerase / enoyl-CoA isomerase: PSA3335_12785.
(7) (S)-3-Hydroxytetradecanoyl-CoA <=> 3-Oxotetradecanoyl-CoA. (S)-3-Hydroxytetradecanoyl-CoA + NAD+ <=> 3-Oxotetradecanoyl-CoA + NADH (R04739, EC 1.1.1.35). Catalysed by 3-hydroxyacyl-CoA dehydrogenase / enoyl-CoA hydratase / 3-hydroxybutyryl-CoA epimerase / enoyl-CoA isomerase: PSA3335_12785.
(8) 3-Oxotetradecanoyl-CoA <=> Lauroyl-CoA + Acetyl-CoA. Lauroyl-CoA + Acetyl-CoA <=> CoA + 3-Oxotetradecanoyl-CoA (R03858, EC 2.3.1.16). Catalysed by acetyl-CoA acyltransferase: fadA.
(9) Lauroyl-CoA => 2-trans-Dodecenoyl-CoA. Lauroyl-CoA + FAD <=> 2-trans-Dodecenoyl-CoA + FADH2 (R03857, EC 1.3.99.-). Catalysed by acyl-CoA dehydrogenase: fadE.
(10) 2-trans-Dodecenoyl-CoA <=> (S)-3-Hydroxydodecanoyl-CoA. (S)-3-Hydroxydodecanoyl-CoA <=> 2-trans-Dodecenoyl-CoA + H2O (R04170, EC 4.2.1.17). Catalysed by enoyl-CoA hydratase: PSA3335_14465; 3-hydroxyacyl-CoA dehydrogenase / enoyl-CoA hydratase / 3-hydroxybutyryl-CoA epimerase / enoyl-CoA isomerase: PSA3335_12785.
(11) (S)-3-Hydroxydodecanoyl-CoA <=> 3-Oxododecanoyl-CoA. (S)-3-Hydroxydodecanoyl-CoA + NAD+ <=> 3-Oxododecanoyl-CoA + NADH + H+ (R04741, EC 1.1.1.35). Catalysed by 3-hydroxyacyl-CoA dehydrogenase / enoyl-CoA hydratase / 3-hydroxybutyryl-CoA epimerase / enoyl-CoA isomerase: PSA3335_12785.
(12) 3-Oxododecanoyl-CoA <=> Decanoyl-CoA + Acetyl-CoA. Decanoyl-CoA + Acetyl-CoA <=> CoA + 3-Oxododecanoyl-CoA (R04742, EC 2.3.1.16). Catalysed by acetyl-CoA acyltransferase: fadA.
(13) Decanoyl-CoA => trans-Dec-2-enoyl-CoA. Decanoyl-CoA + FAD <=> trans-Dec-2-enoyl-CoA + FADH2 (R04754, EC 1.3.99.-). Catalysed by acyl-CoA dehydrogenase: fadE.
(14) trans-Dec-2-enoyl-CoA <=> (S)-Hydroxydecanoyl-CoA. (S)-Hydroxydecanoyl-CoA <=> trans-Dec-2-enoyl-CoA + H2O (R04744, EC 4.2.1.17). Catalysed by enoyl-CoA hydratase: PSA3335_14465; 3-hydroxyacyl-CoA dehydrogenase / enoyl-CoA hydratase / 3-hydroxybutyryl-CoA epimerase / enoyl-CoA isomerase: PSA3335_12785.
(15) (S)-Hydroxydecanoyl-CoA <=> 3-Oxodecanoyl-CoA. Reaction R04743.
(16) 3-Oxodecanoyl-CoA <=> Octanoyl-CoA + Acetyl-CoA. Octanoyl-CoA + Acetyl-CoA <=> CoA + 3-Oxodecanoyl-CoA (R03778, EC 2.3.1.16). Catalysed by acetyl-CoA acyltransferase: fadA.
(17) Octanoyl-CoA => trans-Oct-2-enoyl-CoA. Octanoyl-CoA + FAD <=> trans-Oct-2-enoyl-CoA + FADH2 (R03777, EC 1.3.99.-). Catalysed by acyl-CoA dehydrogenase: fadE.
(18) trans-Oct-2-enoyl-CoA <=> (S)-3-Hydroxyoctanoyl-CoA. (S)-3-Hydroxyoctanoyl-CoA <=> trans-Oct-2-enoyl-CoA + H2O (R04746, EC 4.2.1.17). Catalysed by enoyl-CoA hydratase: PSA3335_14465; 3-hydroxyacyl-CoA dehydrogenase / enoyl-CoA hydratase / 3-hydroxybutyryl-CoA epimerase / enoyl-CoA isomerase: PSA3335_12785.
(19) (S)-3-Hydroxyoctanoyl-CoA <=> 3-Oxooctanoyl-CoA. (S)-3-Hydroxyoctanoyl-CoA + NAD+ <=> 3-Oxooctanoyl-CoA + NADH + H+ (R04745, EC 1.1.1.35). Catalysed by 3-hydroxyacyl-CoA dehydrogenase / enoyl-CoA hydratase / 3-hydroxybutyryl-CoA epimerase / enoyl-CoA isomerase: PSA3335_12785.
(20) 3-Oxooctanoyl-CoA <=> Hexanoyl-CoA + Acetyl-CoA. Hexanoyl-CoA + Acetyl-CoA <=> CoA + 3-Oxooctanoyl-CoA (R04747, EC 2.3.1.16). Catalysed by acetyl-CoA acyltransferase: fadA.
(21) Hexanoyl-CoA => trans-Hex-2-enoyl-CoA. Hexanoyl-CoA + FAD <=> trans-Hex-2-enoyl-CoA + FADH2 (R04751, EC 1.3.99.-). Catalysed by acyl-CoA dehydrogenase: fadE.
(22) trans-Hex-2-enoyl-CoA <=> (S)-Hydroxyhexanoyl-CoA. (S)-Hydroxyhexanoyl-CoA <=> trans-Hex-2-enoyl-CoA + H2O (R04749, EC 4.2.1.17). Catalysed by enoyl-CoA hydratase: PSA3335_14465; 3-hydroxyacyl-CoA dehydrogenase / enoyl-CoA hydratase / 3-hydroxybutyryl-CoA epimerase / enoyl-CoA isomerase: PSA3335_12785.
(23) (S)-Hydroxyhexanoyl-CoA <=> 3-Oxohexanoyl-CoA. (S)-Hydroxyhexanoyl-CoA + NAD+ <=> 3-Oxohexanoyl-CoA + NADH + H+ (R04748, EC 1.1.1.35). Catalysed by 3-hydroxyacyl-CoA dehydrogenase / enoyl-CoA hydratase / 3-hydroxybutyryl-CoA epimerase / enoyl-CoA isomerase: PSA3335_12785.
(24) 3-Oxohexanoyl-CoA <=> Butanoyl-CoA + Acetyl-CoA. Acetyl-CoA + Butanoyl-CoA <=> CoA + 3-Oxohexanoyl-CoA (R01177, EC 2.3.1.16, 2.3.1.9). Catalysed by acetyl-CoA C-acetyltransferase: PSA3335_04000, PSA3335_07685, PSA3335_14460, PSA3335_15680; acetyl-CoA acyltransferase: fadA.
(25) Butanoyl-CoA <=> Crotonoyl-CoA. Butanoyl-CoA + FAD <=> FADH2 + Crotonoyl-CoA (R01175, EC 1.3.99.-). Catalysed by acyl-CoA dehydrogenase: fadE.
(26) Crotonoyl-CoA <=> (S)-3-Hydroxybutanoyl-CoA. (S)-3-Hydroxybutanoyl-CoA <=> Crotonoyl-CoA + H2O (R03026, EC 4.2.1.17). Catalysed by enoyl-CoA hydratase: PSA3335_14465; 3-hydroxyacyl-CoA dehydrogenase / enoyl-CoA hydratase / 3-hydroxybutyryl-CoA epimerase / enoyl-CoA isomerase: PSA3335_12785.
(27) (S)-3-Hydroxybutanoyl-CoA <=> Acetoacetyl-CoA. (S)-3-Hydroxybutanoyl-CoA + NAD+ <=> Acetoacetyl-CoA + NADH + H+ (R01975, EC 1.1.1.35). Catalysed by 3-hydroxyacyl-CoA dehydrogenase / enoyl-CoA hydratase / 3-hydroxybutyryl-CoA epimerase / enoyl-CoA isomerase: PSA3335_12785.
(28) Acetoacetyl-CoA <=> Acetyl-CoA. 2 Acetyl-CoA <=> CoA + Acetoacetyl-CoA (R00238, EC 2.3.1.16, 2.3.1.9). Catalysed by acetyl-CoA C-acetyltransferase: PSA3335_04000, PSA3335_07685, PSA3335_14460, PSA3335_15680; acetyl-CoA acyltransferase: fadA.

[Further reactions]
- Acetyl-[acyl-carrier protein] + Malonyl-[acyl-carrier protein] => Acetoacetyl-[acp]. Acetyl-[acyl-carrier protein] + Malonyl-[acyl-carrier protein] <=> Acetoacetyl-[acp] + CO2 + Acyl-carrier protein (R04355, EC 2.3.1.41). Catalysed by 3-oxoacyl-[acyl-carrier-protein] synthase I: PSA3335_25170.
- Butyryl-[acp] + Malonyl-[acyl-carrier protein] => 3-Oxohexanoyl-[acp]. Butyryl-[acp] + Malonyl-[acyl-carrier protein] <=> 3-Oxohexanoyl-[acp] + CO2 + Acyl-carrier protein (R04952, EC 2.3.1.41). Catalysed by 3-oxoacyl-[acyl-carrier-protein] synthase I: PSA3335_25170.
- Hexanoyl-[acp] + Malonyl-[acyl-carrier protein] => 3-Oxooctanoyl-[acp]. Hexanoyl-[acp] + Malonyl-[acyl-carrier protein] <=> 3-Oxooctanoyl-[acp] + CO2 + Acyl-carrier protein (R04957, EC 2.3.1.41). Catalysed by 3-oxoacyl-[acyl-carrier-protein] synthase I: PSA3335_25170.
- Octanoyl-[acp] + Malonyl-[acyl-carrier protein] => 3-Oxodecanoyl-[acp]. Octanoyl-[acp] + Malonyl-[acyl-carrier protein] <=> 3-Oxodecanoyl-[acp] + CO2 + Acyl-carrier protein (R04960, EC 2.3.1.41). Catalysed by 3-oxoacyl-[acyl-carrier-protein] synthase I: PSA3335_25170.
- Decanoyl-[acp] + Malonyl-[acyl-carrier protein] => 3-Oxododecanoyl-[acp]. Decanoyl-[acp] + Malonyl-[acyl-carrier protein] <=> 3-Oxododecanoyl-[acp] + CO2 + Acyl-carrier protein (R04963, EC 2.3.1.41). Catalysed by 3-oxoacyl-[acyl-carrier-protein] synthase I: PSA3335_25170.
- Dodecanoyl-[acyl-carrier protein] + Malonyl-[acyl-carrier protein] => 3-Oxotetradecanoyl-[acp]. Dodecanoyl-[acyl-carrier protein] + Malonyl-[acyl-carrier protein] <=> 3-Oxotetradecanoyl-[acp] + CO2 + Acyl-carrier protein (R04726, EC 2.3.1.41). Catalysed by 3-oxoacyl-[acyl-carrier-protein] synthase I: PSA3335_25170.
- Tetradecanoyl-[acp] + Malonyl-[acyl-carrier protein] => 3-Oxohexadecanoyl-[acp]. Tetradecanoyl-[acp] + Malonyl-[acyl-carrier protein] <=> 3-Oxohexadecanoyl-[acp] + CO2 + Acyl-carrier protein (R04968, EC 2.3.1.41). Catalysed by 3-oxoacyl-[acyl-carrier-protein] synthase I: PSA3335_25170.
- Acetyl-CoA => Malonyl-CoA. ATP + Acetyl-CoA + HCO3- <=> ADP + Orthophosphate + Malonyl-CoA (R00742, EC 6.4.1.2). Catalysed by acetyl-CoA carboxylase carboxyl transferase subunit beta: PSA3335_20455; acetyl-CoA carboxylase biotin carboxyl carrier protein: PSA3335_15575, PSA3335_24025.
- Acetyl-CoA + Malonyl-[acyl-carrier protein] => Acetoacetyl-[acp]. Acetyl-CoA + Malonyl-[acyl-carrier protein] <=> Acetoacetyl-[acp] + CoA + CO2 (R10707, EC 2.3.1.180). Catalysed by 3-oxoacyl-[acyl-carrier-protein] synthase III: PSA3335_11660.
- Hexadecanoyl-[acp] => 3-Oxostearoyl-[acp]. Hexadecanoyl-[acp] + Malonyl-[acyl-carrier protein] <=> 3-Oxostearoyl-[acp] + Acyl-carrier protein + CO2 (R07762, EC 2.3.1.41). Catalysed by 3-oxoacyl-[acyl-carrier-protein] synthase I: PSA3335_25170.

[Modules complete in this genome]
- Fatty acid biosynthesis, elongation (M00083)
- beta-Oxidation (M00087)
